Cardiolipin Biosynthesis CL(18:2(9Z,12Z)/16:0/14:0/18:1(9Z)) (SMP0216826)

Organism: Homo sapiens
Category: Metabolite Pathway / Metabolic

Summary
Cardiolipin (CL) is an important component of the inner mitochondrial membrane where it constitutes about 20% of the total lipid composition. It is essential for the optimal function of numerous enzymes that are involved in mitochondrial energy metabolism (Wikipedia). Cardiolipin biosynthesis occurs mainly in the mitochondria, but there also exists an alternative synthesis route for CDP-diacylglycerol that takes place in the endoplasmic reticulum. This second route may supplement this pathway. All membrane-localized enzymes are coloured dark green in the image. First, dihydroxyacetone phosphate (or glycerone phosphate) from glycolysis is used by the cytosolic enzyme glycerol-3-phosphate dehydrogenase [NAD(+)] to synthesize sn-glycerol 3-phosphate. Second, the mitochondrial outer membrane enzyme glycerol-3-phosphate acyltransferase esterifies an acyl-group to the sn-1 position of sn-glycerol 3-phosphate to form 1-acyl-sn-glycerol 3-phosphate (lysophosphatidic acid or LPA). Third, the enzyme 1-acyl-sn-glycerol-3-phosphate acyltransferase converts LPA into phosphatidic acid (PA or 1,2-diacyl-sn-glycerol 3-phosphate) by esterifying an acyl-group to the sn-2 position of the glycerol backbone. PA is then transferred to the inner mitochondrial membrane to continue cardiolipin synthesis. Fourth, magnesium-dependent phosphatidate cytidylyltransferase catalyzes the conversion of PA into CDP-diacylglycerol. Fifth, CDP-diacylglycerol--glycerol-3-phosphate 3-phosphatidyltransferase synthesizes phosphatidylglycerophosphate (PGP). Sixth, phosphatidylglycerophosphatase and protein-tyrosine phosphatase dephosphorylates PGP to form phosphatidylglycerol (PG). Last, cardiolipin synthase catalyzes the synthesis of cardiolipin by transferring a phosphatidyl group from a second CDP-diacylglycerol to PG. It requires a divalent metal cation cofactor.

References
PMID 16678169, PMID 21173190, PMID 22409430, PMID 16460752, PMID 24549054, PMID 7772607, PMID 14702039, PMID 17974005